One subsystem of Path2Models BMID000000140906, a genome-scale metabolic model of Corynebacterium diphtheriae (strain CDCE 8392): 8 reactions and 11 genes.
The model assigns no subsystems; reactions are grouped by the KEGG pathway of their KEGG reaction, so a group may be only a fragment of its pathway. Arrows are two-way because the pipeline did not curate directions.

1. 6-phospho-D-gluconate:NADP+ 2-oxidoreductase (decarboxylating), EC 1.1.1.-, 1.1.1.44
   CO(2) + D-ribulose 5-phosphate(2-) + NADPH <-> 6-phosphonatooxy-D-gluconate + NADP(+)  (intracellular)
   Genes: CDCE8392_1113 or MetaCyc_GHJP_1143_MONOMER
   KEGG R01528

2. D-glucose-6-phosphate:NADP+ 1-oxidoreductase, EC 1.1.1.49
   H(+) + 6-O-phosphono-D-glucono-1,5-lactone + NADPH <-> NADP(+) + beta-D-glucose 6-phosphate(2-)  (intracellular)
   Genes: CDCE8392_1207 or MetaCyc_GHJP_1238_MONOMER
   KEGG R00835, R02736

3. Isocitrate:NADP+ oxidoreductase (decarboxylating), EC 1.1.1.42
   CO(2) + 2-oxoglutarate + NADPH <-> NADP(+) + isocitrate(3-)  (intracellular)
   Genes: CDCE8392_0579
   KEGG R00267

4. glutathione:NADP+ oxidoreductase, EC 1.6.4.2, 1.8.1.7
   H(+) + glutathione disulfide(2-) + NADPH <-> NADP(+) + 2 glutathione  (intracellular)
   Genes: CDCE8392_1413 or MetaCyc_GHJP_1449_MONOMER
   KEGG R00115

5. glutathione:hydrogen-peroxide oxidoreductase, EC 1.11.1.9
   hydrogen peroxide + 2 glutathione <-> glutathione disulfide(2-) + 2 H2O  (intracellular)
   Genes: CDCE8392_1815 or MetaCyc_GHJP_1868_MONOMER
   KEGG R00274

6. glutathione:lipid-hydroperoxide oxidoreductase, EC 1.11.1.12
   lipid + glutathione disulfide(2-) + 2 H2O <-> alkyl hydroperoxide + 2 glutathione  (intracellular)
   Genes: MetaCyc_GHJP_1868_MONOMER
   KEGG R03167

7. R04951, EC 3.4.11.1, 3.4.11.2, 3.4.11.23, 3.4.13.-
   H2O + R-S-Cysteinylglycine <-> S-alkyl-L-cysteine + glycine  (intracellular)
   Genes: CDCE8392_1693 or CDCE8392_1543
   KEGG R04951

8. L-cysteinylglycine dipeptidase, EC 3.4.11.1, 3.4.11.2, 3.4.11.23, 3.4.13.-, 3.4.13.18, 3.4.13.3
   H2O + L-cysteinylglycine <-> glycine + L-cysteine zwitterion  (intracellular)
   Genes: CDCE8392_1693 or CDCE8392_1543
   KEGG R00899

Subsystem: Glutathione metabolism